Path2Models BMID000000140765: Glycosphingolipid biosynthesis - ganglio series
Organism: Agrobacterium tumefaciens (strain C58 / ATCC 33970)
2 reactions and 1 gene.
The model assigns no subsystems; reactions are grouped by the KEGG pathway of their KEGG reaction, so a group may be only a fragment of its pathway. Arrows are two-way because the pipeline did not curate directions.

- H(+) + UDP + beta-D-GalNAc-(1->4)-[alpha-Neu5Ac-(2->3)]-beta-D-Gal-(1->4)-beta-D-Glc-(1<->1')-Cer <=> UDP-N-acetyl-alpha-D-galactosamine + alpha-N-acetylneuraminyl-(2->3)-alpha-D-galactosyl-(1->4)-beta-D-glucosyl-(1<->1)-ceramide in the intracellular. (N-Acetylneuraminyl)-galactosylglucosylceramide N-acetylgalactosaminyltransferase (EC 2.4.1.165, 2.4.1.92), encoded by ATU_RS12640.
- H2O + beta-D-GalNAc-(1->4)-[alpha-Neu5Ac-(2->3)]-beta-D-Gal-(1->4)-beta-D-Glc-(1<->1')-Cer <=> N-acetyl-D-galactosamine + alpha-N-acetylneuraminyl-(2->3)-alpha-D-galactosyl-(1->4)-beta-D-glucosyl-(1<->1)-ceramide in the intracellular. N-Acetyl-D-galactosaminyl-(N-acetylneuraminyl)-D-galactosyl-D- glucosylceramide N-acetylhexosaminohydrolase (EC 3.2.1.52), encoded by ATU_RS12640.